EMBL GEMs Campylobacter concisus ATCC 33237: Pentose phosphate pathway
Organism: Campylobacter concisus ATCC 33237
6 reactions and 5 genes.
The model file names no subsystems; reactions are grouped by the subsystem or pathway that their identifiers have in BiGG, VMH, KEGG or MetaCyc, so a group may be only a fragment of its pathway.

- Sedoheptulose 1,7-bisphosphate <=> Dihydroxyacetone phosphate + D-Erythrose 4-phosphate in the cytosol. Sedoheptulose 1,7-bisphosphate D-glyceraldehyde-3-phosphate-lyase (EC 4.1.2.13), encoded by fbaA [WP_009294115_1].
- Glyceraldehyde 3-phosphate + Sedoheptulose 7-phosphate <=> D-Erythrose 4-phosphate + D-Fructose 6-phosphate in the cytosol. Transaldolase (EC 2.2.1.2), encoded by CCON33237_RS07300 [WP_054197029_1].
- D-Erythrose 4-phosphate + D-Xylulose 5-phosphate <=> D-Fructose 6-phosphate + Glyceraldehyde 3-phosphate in the cytosol. Transketolase (EC 2.2.1.1), encoded by tkt [WP_054197263_1].
- Alpha-D-Ribose 5-phosphate + D-Xylulose 5-phosphate <=> Glyceraldehyde 3-phosphate + Sedoheptulose 7-phosphate in the cytosol. Transketolase (EC 2.2.1.1), encoded by tkt [WP_054197263_1].
- Alpha-D-Ribose 5-phosphate <=> D-Ribulose 5-phosphate in the cytosol. Ribose-5-phosphate isomerase (EC 5.3.1.6), encoded by rpiB [WP_054196334_1].
- D-Ribulose 5-phosphate <=> D-Xylulose 5-phosphate in the cytosol. Ribulose 5-phosphate 3-epimerase (EC 5.1.3.1), encoded by rpe [WP_054196443_1].